One subsystem of Lactobacillus plantarum WJL (Tjmoutinho/Lactobacillus), a genome-scale metabolic model of Lactiplantibacillus plantarum WJL: 4 reactions and 4 genes.
The model file names no subsystems; reactions are grouped by the subsystem or pathway that their identifiers have in BiGG, VMH, KEGG or MetaCyc, so a group may be only a fragment of its pathway.

1. N-Acetyl-beta-alanine amidohydrolase, EC 3.5.1.21
   H2O + N-Acetyl-beta-alanine ⇌ Acetate + beta-Alanine  (cytosol)
   Genes: 1350466_._4_._peg_._2724

2. 3-aminopropanal:NAD+ oxidoreductase, EC 1.2.1.-, 1.2.1.19, 1.2.1.3
   NADH + 2 H+ + beta-Alanine ⇌ H2O + NAD + 3-Aminopropanal  (cytosol)
   Genes: 1350466_._4_._peg_._2278

3. beta-alanyl-CoA ammonia-lyase (acryloyl-CoA-forming), EC 4.3.1.6
   beta-Alanyl-CoA ⇌ NH3 + Acrylyl-CoA  (cytosol)
   Genes: 1350466_._4_._peg_._2926

4. L-aspartate 1-carboxy-lyase (beta-alanine-forming), EC 4.1.1.11, 4.1.1.15
   L-Aspartate + H+ → CO2 + beta-Alanine  (cytosol)
   Genes: 1350466_._4_._peg_._1977

Genes: 1350466_._4_._peg_._2724, 1350466_._4_._peg_._2926, 1350466_._4_._peg_._1977, 1350466_._4_._peg_._2278

Subsystem: beta-Alanine metabolism